AGORA2 Staphylococcus epidermidis VCU037: Lysine metabolism
Organism: Staphylococcus epidermidis VCU037
13 reactions and 19 genes.

1. Lysine biosynthesis AAA pathway 2/AcetylCoA to Lysine
   N2-Acetyl-L-aminoadipyl-delta-phosphate + Nicotinamide adenine dinucleotide phosphate - reduced => N2-Acetyl-L-aminoadipate semialdehyde + Nicotinamide adenine dinucleotide phosphate + hydrogenphosphate  (cytosol)
   Genes: SEVCU037_RS09365 or EQW00_RS07295 [WP_001831123.1]

2. N2-(D-1-carboxylethyl)-L-lysine:NADP+ oxidoreductase (L-lysine-forming)
   Water + Lysopine + Nicotinamide adenine dinucleotide phosphate <=> proton + L-lysine + Nicotinamide adenine dinucleotide phosphate - reduced + Pyruvate  (cytosol)
   Genes: proC [WP_001831307.1] or SEVCU037_RS08860

3. lysine decarboxylase, EC 4.1.1.18
   proton + L-lysine => 1,5-Diaminopentane + Carbon dioxide  (cytosol)
   Genes: SEVCU037_RS03160

4. 4-hydroxy-tetrahydrodipicolinate synthase
   L-Aspartate 4-semialdehyde + Pyruvate <=> 4-hydroxy-tetrahydrodipicolinate + Water + proton  (cytosol)
   Genes: 904319.3.386.peg

5. 4-hydroxy-tetrahydrodipicolinate reductase
   4-hydroxy-tetrahydrodipicolinate + proton + Nicotinamide adenine dinucleotide - reduced <=> Water + Nicotinamide adenine dinucleotide + 2,3,4,5-Tetrahydrodipicolinate  (cytosol)
   Genes: 904319.3.387.peg

6. L,L-diaminopimelate aminotransferase (irreversible)
   L-glutamate + Water + proton + 2,3,4,5-Tetrahydrodipicolinate => LL-2,6-Diaminoheptanedioate + 2-Oxoglutarate  (cytosol)
   Genes: 904319.3.388.peg

7. diaminopimelate epimerase, EC 5.1.1.7
   LL-2,6-Diaminoheptanedioate <=> meso-2,6-Diaminoheptanedioate  (cytosol)
   Genes: SEVCU037_RS09340 or cntK [WP_001830571.1]

8. diaminopimelate decarboxylase, EC 4.1.1.20
   meso-2,6-Diaminoheptanedioate + proton => Carbon dioxide + L-lysine  (cytosol)
   Genes: 904319.3.1504.peg or 904319.3.656_21.peg

9. Acetyl-L,L-diaminopimelate aminotransferase, EC 2.6.1.-
   2-Oxoglutarate + N6-Acetyl-LL-2,6-diaminoheptanedioate <=> N Acetyl L 2 amino 6 oxopimelate + L-glutamate  (cytosol)
   Genes: 904319.3.2254.peg or 904319.3.389.peg

10. D-2,6-Diaminohexanoic acid 5,6-aminomutase
   D-lysine <=> 2,5-Diaminohexanoate  (cytosol)
   Genes: EQW00_RS04975 [WP_001830429.1] or hemL [WP_002456470.1]

11. N-acetyl-L,L-diaminopimelate deacetylase irreversible
   Water + N6-Acetyl-LL-2,6-diaminoheptanedioate => LL-2,6-Diaminoheptanedioate + Acetate  (cytosol)
   Genes: 904319.3.390_18.peg

12. D-Lysine:2-oxocarboxylate aminotransferase
   2-Oxocarboxylate + D-lysine <=> 6-amino-2-oxohexanoic acid + D-Amino acid + proton  (cytosol)
   Genes: dat [WP_001830829.1]

13. rxn01421
   2-oxoadipate(2-) + Nicotinamide adenine dinucleotide + Ammonium <=> 2-aminomuconate(2-) + Water + proton + Nicotinamide adenine dinucleotide - reduced  (cytosol)
   Genes: WP_002438089.1

Genes: 904319.3.388.peg, 904319.3.387.peg, 904319.3.386.peg, SEVCU037_RS09365, EQW00_RS07295, 904319.3.2254.peg, 904319.3.389.peg, proC, SEVCU037_RS08860, EQW00_RS04975, hemL, 904319.3.390_18.peg, 904319.3.1504.peg, 904319.3.656_21.peg, SEVCU037_RS09340, cntK, dat, SEVCU037_RS03160, WP_002438089.1